A KEGG organism pathway
Organism: Sanguibacter keddieii (Prokaryotes > Bacteria > Actinomycetota > Sanguibacter)
The steps and any description are KEGG's general ones. This genome's genes are matched to them by orthology.

## Reaction sequence 1
1) ADP => dADP. dADP + Thioredoxin disulfide + H2O <=> Thioredoxin + ADP (R02017, EC 1.17.4.1). Catalysed by ribonucleoside-diphosphate reductase alpha chain: Sked_10200; ribonucleoside-diphosphate reductase beta chain: Sked_10210.
2) dADP <=> dATP. ATP + dADP <=> ADP + dATP (R01137, EC 2.7.4.6). Catalysed by nucleoside-diphosphate kinase: Sked_23840.
3) New starting compound: GDP => dGDP. dGDP + Thioredoxin disulfide + H2O <=> GDP + Thioredoxin (R02019, EC 1.17.4.1). Catalysed by ribonucleoside-diphosphate reductase alpha chain: Sked_10200; ribonucleoside-diphosphate reductase beta chain: Sked_10210.
4) dGDP <=> dGTP. ATP + dGDP <=> ADP + dGTP (R01857, EC 2.7.4.6). Catalysed by nucleoside-diphosphate kinase: Sked_23840.
5) New starting compound: CDP => dCDP. dCDP + Thioredoxin disulfide + H2O <=> Thioredoxin + CDP (R02024, EC 1.17.4.1). Catalysed by ribonucleoside-diphosphate reductase alpha chain: Sked_10200; ribonucleoside-diphosphate reductase beta chain: Sked_10210.
6) dCDP <=> dCTP. ATP + dCDP <=> ADP + dCTP (R02326, EC 2.7.4.6). Catalysed by nucleoside-diphosphate kinase: Sked_23840.
7) New starting compound: UDP <=> dUDP. dUDP + Thioredoxin disulfide + H2O <=> Thioredoxin + UDP (R02018, EC 1.17.4.1). Catalysed by ribonucleoside-diphosphate reductase alpha chain: Sked_10200; ribonucleoside-diphosphate reductase beta chain: Sked_10210.
8) dUDP <=> dUTP. ATP + dUDP <=> ADP + dUTP (R02331, EC 2.7.4.6). Catalysed by nucleoside-diphosphate kinase: Sked_23840.

## Reaction sequence 2
1) UDP <=> dUDP. Reaction R02018 (Sked_10200, Sked_10210), as in step 7 of reaction sequence 1.
2) dUDP <=> dUTP. Reaction R02331 (Sked_23840), as in step 8 of reaction sequence 1.
3) dUTP => dUMP. dUTP + H2O <=> dUMP + Diphosphate (R02100, EC 3.6.1.23). Catalysed by dUTP diphosphatase: Sked_16120.
4) dUMP => dTMP. dUMP + 5,10-Methylenetetrahydrofolate <=> Dihydrofolate + dTMP (R02101, EC 2.1.1.45). Catalysed by thymidylate synthase: Sked_23310.
5) dTMP => dTDP. ATP + dTMP <=> ADP + dTDP (R02094, EC 2.7.4.9). Catalysed by dTMP kinase: Sked_32590.
6) dTDP <=> dTTP. ATP + dTDP <=> ADP + dTTP (R02093, EC 2.7.4.6). Catalysed by nucleoside-diphosphate kinase: Sked_23840.

## Reaction sequence 3
1) IMP => Xanthosine 5'-phosphate. IMP + NAD+ + H2O <=> Xanthosine 5'-phosphate + NADH + H+ (R01130, EC 1.1.1.205). Catalysed by IMP dehydrogenase: Sked_28640, Sked_28670.
2) Xanthosine 5'-phosphate => GMP. ATP + Xanthosine 5'-phosphate + Ammonia <=> AMP + Diphosphate + GMP (R01230, EC 6.3.5.2). Catalysed by GMP synthase (glutamine-hydrolysing): Sked_16280, Sked_28370, Sked_31460. Alternatively: ATP + Xanthosine 5'-phosphate + L-Glutamine + H2O <=> AMP + Diphosphate + GMP + L-Glutamate (R01231, EC 6.3.5.2). Catalysed by GMP synthase (glutamine-hydrolysing): Sked_16280, Sked_28370, Sked_31460.
3) GMP <=> GDP. ATP + GMP <=> ADP + GDP (R00332, EC 2.7.4.8). Catalysed by guanylate kinase: Sked_18030.
4) GDP <=> GTP. ATP + GDP <=> ADP + GTP (R00330, EC 2.7.4.6). Catalysed by nucleoside-diphosphate kinase: Sked_23840.

## Reaction sequence 4
1) UMP <=> UDP. ATP + UMP <=> ADP + UDP (R00158, EC 2.7.4.22). Catalysed by uridylate kinase: Sked_23590.
2) UDP <=> UTP. ATP + UDP <=> ADP + UTP (R00156, EC 2.7.4.6). Catalysed by nucleoside-diphosphate kinase: Sked_23840.
3) UTP => CTP. ATP + UTP + Ammonia <=> ADP + Orthophosphate + CTP (R00571, EC 6.3.4.2). Catalysed by CTP synthase: Sked_22080. Alternatively: ATP + UTP + L-Glutamine + H2O <=> ADP + Orthophosphate + CTP + L-Glutamate (R00573, EC 6.3.4.2). Catalysed by CTP synthase: Sked_22080.
4) CTP <=> CDP. ATP + CDP <=> ADP + CTP (R00570, EC 2.7.4.6). Catalysed by nucleoside-diphosphate kinase: Sked_23840.

## Reaction sequence 5
1) IMP => N6-(1,2-Dicarboxyethyl)-AMP. GTP + IMP + L-Aspartate <=> GDP + Orthophosphate + N6-(1,2-Dicarboxyethyl)-AMP (R01135, EC 6.3.4.4). Catalysed by adenylosuccinate synthase: Sked_35160.
2) N6-(1,2-Dicarboxyethyl)-AMP => AMP. N6-(1,2-Dicarboxyethyl)-AMP <=> Fumarate + AMP (R01083, EC 4.3.2.2). Catalysed by adenylosuccinate lyase: Sked_35970.
3) AMP <=> ADP. ATP + AMP <=> 2 ADP (R00127, EC 2.7.4.3). Catalysed by adenylate kinase: Sked_29530.
4) ADP <=> ATP. ATP + NDP <=> ADP + Nucleoside triphosphate (R00331, EC 2.7.4.6). Catalysed by nucleoside-diphosphate kinase: Sked_23840.

## Reaction sequence 6 (genes listed for only part of it)
1) AMP => IMP. Reaction R00181. No gene is listed for this step.
2) IMP => Inosine. IMP + H2O <=> Inosine + Orthophosphate (R01126, EC 3.1.3.5). Catalysed by 5'-nucleotidase: Sked_33530; 5'-nucleotidase: Sked_35270.
3) From the substrate of step 1: AMP => Adenosine. AMP + H2O <=> Adenosine + Orthophosphate (R00183, EC 3.1.3.5). Catalysed by 5'-nucleotidase: Sked_33530; 5'-nucleotidase: Sked_35270.
4) Adenosine => Inosine. Adenosine + H2O <=> Inosine + Ammonia (R01560, EC 3.5.4.4). Catalysed by adenosine deaminase: Sked_25670, Sked_29960; purine-nucleoside/S-methyl-5'-thioadenosine phosphorylase / adenosine deaminase: Sked_22760.
5) Inosine <=> Hypoxanthine. Inosine + Orthophosphate <=> Hypoxanthine + alpha-D-Ribose 1-phosphate (R01863, EC 2.4.2.1). Catalysed by purine-nucleoside phosphorylase: Sked_25580; purine-nucleoside/S-methyl-5'-thioadenosine phosphorylase / adenosine deaminase: Sked_22760.
6) Hypoxanthine => Xanthine. Reaction R01768 or R01769. No gene is listed for this step.
7) Xanthine => Urate. Reaction R02103 or R02107. No gene is listed for this step.

## Reaction sequence 7 (genes listed for only part of it)
1) GMP => Guanosine. GMP + H2O <=> Guanosine + Orthophosphate (R01227, EC 3.1.3.5). Catalysed by 5'-nucleotidase: Sked_33530; 5'-nucleotidase: Sked_35270.
2) Guanosine <=> Guanine. Guanosine + Orthophosphate <=> Guanine + alpha-D-Ribose 1-phosphate (R02147, EC 2.4.2.1). Catalysed by purine-nucleoside phosphorylase: Sked_25580; purine-nucleoside/S-methyl-5'-thioadenosine phosphorylase / adenosine deaminase: Sked_22760.
3) Guanine => Xanthine. Reaction R01676. No gene is listed for this step.
4) Xanthine => Urate. Reaction R02103 or R02107. No gene is listed for this step.

## Further reactions
  Adenine <=> AMP. AMP + Diphosphate <=> Adenine + 5-Phospho-alpha-D-ribose 1-diphosphate (R00190, EC 2.4.2.7). Catalysed by adenine phosphoribosyltransferase: Sked_17570.
  Adenine => Hypoxanthine. Adenine + H2O <=> Hypoxanthine + Ammonia (R01244, EC 3.5.4.2). Catalysed by adenine deaminase: Sked_12620.
  Hypoxanthine => IMP. IMP + Diphosphate <=> Hypoxanthine + 5-Phospho-alpha-D-ribose 1-diphosphate (R01132, EC 2.4.2.8). Catalysed by hypoxanthine phosphoribosyltransferase: Sked_32100.
  GMP => IMP. IMP + Ammonia + NADP+ <=> GMP + NADPH + H+ (R01134, EC 1.7.1.7). Catalysed by GMP reductase: Sked_16310.
  dGTP => Deoxyguanosine. dGTP + H2O <=> Deoxyguanosine + Triphosphate (R01856, EC 3.1.5.1). Catalysed by dGTPase: Sked_13900.
  dGMP => Deoxyguanosine. dGMP + H2O <=> Deoxyguanosine + Orthophosphate (R01968, EC 3.1.3.5). Catalysed by 5'-nucleotidase: Sked_33530; 5'-nucleotidase: Sked_35270.
  Deoxyguanosine <=> Guanine. Deoxyguanosine + Orthophosphate <=> Guanine + 2-Deoxy-D-ribose 1-phosphate (R01969, EC 2.4.2.1). Catalysed by purine-nucleoside phosphorylase: Sked_25580.
  Guanine => GMP. GMP + Diphosphate <=> Guanine + 5-Phospho-alpha-D-ribose 1-diphosphate (R01229, EC 2.4.2.8). Catalysed by hypoxanthine phosphoribosyltransferase: Sked_32100.
  dGMP <=> dGDP. ATP + dGMP <=> ADP + dGDP (R02090, EC 2.7.4.8). Catalysed by guanylate kinase: Sked_18030.
  Cytosine => Uracil. Cytosine + H2O <=> Uracil + Ammonia (R00974, EC 3.5.4.1). Catalysed by cytosine/creatinine deaminase: Sked_17260.
  Uracil => UMP. UMP + Diphosphate <=> Uracil + 5-Phospho-alpha-D-ribose 1-diphosphate (R00966, EC 2.4.2.9). Catalysed by uracil phosphoribosyltransferase: Sked_04490; pyrimidine operon attenuation protein / uracil phosphoribosyltransferase: Sked_17950.
  UMP => Uridine. UMP + H2O <=> Uridine + Orthophosphate (R00963, EC 3.1.3.5). Catalysed by 5'-nucleotidase: Sked_33530; 5'-nucleotidase: Sked_35270.
  Uridine => UMP. ATP + Uridine <=> ADP + UMP (R00964, EC 2.7.1.48). Catalysed by uridine kinase: Sked_05090.
  Uridine => UMP. GTP + Uridine <=> GDP + UMP (R00968, EC 2.7.1.48). Catalysed by uridine kinase: Sked_05090.
  CMP => Cytidine. CMP + H2O <=> Cytidine + Orthophosphate (R00511, EC 3.1.3.5). Catalysed by 5'-nucleotidase: Sked_33530; 5'-nucleotidase: Sked_35270.
  Cytidine => CMP. ATP + Cytidine <=> ADP + CMP (R00513, EC 2.7.1.48). Catalysed by uridine kinase: Sked_05090.
  CMP <=> CDP. ATP + CMP <=> ADP + CDP (R00512, EC 2.7.4.25). Catalysed by CMP/dCMP kinase: Sked_19860.
  Cytidine => CMP. GTP + Cytidine <=> GDP + CMP (R00517, EC 2.7.1.48). Catalysed by uridine kinase: Sked_05090.
  Cytidine => Uridine. Cytidine + H2O <=> Uridine + Ammonia (R01878, EC 3.5.4.5). Catalysed by cytidine deaminase: Sked_25720.
  dUMP => dUDP. ATP + dUMP <=> ADP + dUDP (R02098, EC 2.7.4.9). Catalysed by dTMP kinase: Sked_32590.
  dUMP => Deoxyuridine. dUMP + H2O <=> Deoxyuridine + Orthophosphate (R02102, EC 3.1.3.5). Catalysed by 5'-nucleotidase: Sked_33530; 5'-nucleotidase: Sked_35270.
  Deoxyuridine => dUMP. ATP + Deoxyuridine <=> ADP + dUMP (R02099, EC 2.7.1.21). Catalysed by thymidine kinase: Sked_12890.
  dCMP => Deoxycytidine. dCMP + H2O <=> Deoxycytidine + Orthophosphate (R01664, EC 3.1.3.5). Catalysed by 5'-nucleotidase: Sked_33530; 5'-nucleotidase: Sked_35270.
  dCMP <=> dCDP. ATP + dCMP <=> ADP + dCDP (R01665, EC 2.7.4.25). Catalysed by CMP/dCMP kinase: Sked_19860.
  Deoxycytidine => Deoxyuridine. Deoxycytidine + H2O <=> Deoxyuridine + Ammonia (R02485, EC 3.5.4.5). Catalysed by cytidine deaminase: Sked_25720.
  dCTP => dUTP. dCTP + H2O <=> dUTP + Ammonia (R02325, EC 3.5.4.13). Catalysed by dCTP deaminase: Sked_35480.
  dTMP => Thymidine. dTMP + H2O <=> Thymidine + Orthophosphate (R01569, EC 3.1.3.5). Catalysed by 5'-nucleotidase: Sked_33530; 5'-nucleotidase: Sked_35270.
  Thymidine => dTMP. ATP + Thymidine <=> ADP + dTMP (R01567, EC 2.7.1.21). Catalysed by thymidine kinase: Sked_12890.
  Thymidine <=> Thymine. Thymidine + Orthophosphate <=> Thymine + 2-Deoxy-D-ribose 1-phosphate (R01570, EC 2.4.2.4). Catalysed by thymidine phosphorylase: Sked_25710.
  dTTP => dTMP. dTTP + H2O <=> dTMP + Diphosphate (R11323, EC 3.6.1.-). Catalysed by nucleoside triphosphate pyrophosphatase: Sked_25490.
  Adenosine <=> Adenine. Adenosine + Orthophosphate <=> Adenine + alpha-D-Ribose 1-phosphate (R01561, EC 2.4.2.1). Catalysed by purine-nucleoside phosphorylase: Sked_25580; purine-nucleoside/S-methyl-5'-thioadenosine phosphorylase / adenosine deaminase: Sked_22760.
  Xanthine => Xanthosine 5'-phosphate. Xanthosine 5'-phosphate + Diphosphate <=> Xanthine + 5-Phospho-alpha-D-ribose 1-diphosphate (R02142, EC 2.4.2.8). Catalysed by hypoxanthine phosphoribosyltransferase: Sked_32100.
  Xanthosine 5'-phosphate => Xanthosine. Xanthosine 5'-phosphate + H2O <=> Xanthosine + Orthophosphate (R02719, EC 3.1.3.5). Catalysed by 5'-nucleotidase: Sked_33530; 5'-nucleotidase: Sked_35270.
  Xanthosine <=> Xanthine. Xanthosine + Orthophosphate <=> Xanthine + alpha-D-Ribose 1-phosphate (R02297, EC 2.4.2.1). Catalysed by purine-nucleoside phosphorylase: Sked_25580.
  ATP => dATP. ATP + Formate <=> dATP + CO2 + H2O (R11634, EC 1.1.98.6). Catalysed by ribonucleoside-triphosphate reductase (formate): Sked_21480.
  GTP => dGTP. GTP + Formate <=> dGTP + CO2 + H2O (R11633, EC 1.1.98.6). Catalysed by ribonucleoside-triphosphate reductase (formate): Sked_21480.
  UTP => UMP. UTP + H2O <=> UMP + Diphosphate (R00662, EC 3.6.1.-). Catalysed by nucleoside triphosphate pyrophosphatase: Sked_25490.
  UTP => dUTP. UTP + Formate <=> dUTP + CO2 + H2O (R11635, EC 1.1.98.6). Catalysed by ribonucleoside-triphosphate reductase (formate): Sked_21480.
  CTP => CMP. CTP + H2O <=> CMP + Diphosphate (R00515, EC 3.6.1.-). Catalysed by nucleoside triphosphate pyrophosphatase: Sked_25490.
  CTP => dCTP. CTP + Formate <=> dCTP + CO2 + H2O (R11636, EC 1.1.98.6). Catalysed by ribonucleoside-triphosphate reductase (formate): Sked_21480.
  XTP => Xanthosine 5'-phosphate. XTP + H2O <=> Xanthosine 5'-phosphate + Diphosphate (R02720, EC 3.6.1.66). Catalysed by XTP/dITP diphosphohydrolase: Sked_25050.
  dIDP <=> dITP. ATP + dIDP <=> ADP + dITP (R03530, EC 2.7.4.6). Catalysed by nucleoside-diphosphate kinase: Sked_23840.
  dITP => 2'-Deoxyinosine 5'-phosphate. dITP + H2O <=> 2'-Deoxyinosine 5'-phosphate + Diphosphate (R03531, EC 3.6.1.66). Catalysed by XTP/dITP diphosphohydrolase: Sked_25050.
  2'-Deoxyinosine 5'-phosphate => Deoxyinosine. 2'-Deoxyinosine 5'-phosphate + H2O <=> Deoxyinosine + Orthophosphate (R12958, EC 3.1.3.5). Catalysed by 5'-nucleotidase: Sked_33530; 5'-nucleotidase: Sked_35270.
  Deoxyinosine <=> Hypoxanthine. Deoxyinosine + Orthophosphate <=> Hypoxanthine + 2-Deoxy-D-ribose 1-phosphate (R02748, EC 2.4.2.1). Catalysed by purine-nucleoside phosphorylase: Sked_25580.
  IDP <=> ITP. ATP + IDP <=> ADP + ITP (R00722, EC 2.7.4.6). Catalysed by nucleoside-diphosphate kinase: Sked_23840.
  dAMP <=> dADP. ATP + dAMP <=> ADP + dADP (R01547, EC 2.7.4.3). Catalysed by adenylate kinase: Sked_29530.
  dAMP => Deoxyadenosine. dAMP + H2O <=> Deoxyadenosine + Orthophosphate (R02088, EC 3.1.3.5). Catalysed by 5'-nucleotidase: Sked_33530; 5'-nucleotidase: Sked_35270.
  Deoxyadenosine => Deoxyinosine. Deoxyadenosine + H2O <=> Deoxyinosine + Ammonia (R02556, EC 3.5.4.4). Catalysed by adenosine deaminase: Sked_25670, Sked_29960.
  Deoxyadenosine <=> Adenine. Deoxyadenosine + Orthophosphate <=> Adenine + 2-Deoxy-D-ribose 1-phosphate (R02557, EC 2.4.2.1). Catalysed by purine-nucleoside phosphorylase: Sked_25580.

Name of this pathway: Nucleotide metabolism - Sanguibacter keddieii
KEGG pathway ske01232
Class: Pathway map

## Modules complete in this genome
  Adenine ribonucleotide biosynthesis, IMP => ADP,ATP (M00049)
  Guanine ribonucleotide biosynthesis, IMP => GDP,GTP (M00050)
  Pyrimidine ribonucleotide biosynthesis, UMP => UDP/UTP,CDP/CTP (M00052)
  Deoxyribonucleotide biosynthesis, ADP/GDP/CDP/UDP => dATP/dGTP/dCTP/dUTP (M00053)
  Pyrimidine deoxyribonucleotide biosynthesis, UDP => dTTP (M00938)
